AGORA2 Streptococcus pneumoniae AP200: Pentose phosphate pathway
Organism: Streptococcus pneumoniae AP200
17 reactions and 16 genes.

1. 2-dehydro-3-deoxy-D-gluconate-6-phosphate, EC 4.1.2.14
   2-Dehydro-3-deoxy-D-gluconate 6-phosphate <-> Glyceraldehyde 3-phosphate + Pyruvate  (cytosol)
   Genes: 574093.3.362_1.peg

2. 2-Deoxy-D-ribose-5-phosphate acetaldehyde-lyase, EC 4.1.2.4
   2-deoxy-D-ribose 5-phosphate(2-) <-> Acetaldehyde + Glyceraldehyde 3-phosphate  (cytosol)
   Genes: SPAP_RS04025

3. Transketolase, EC 2.2.1.1
   alpha-D-Ribose 5-phosphate + D-xylulose 5-phosphate(2-) <-> Glyceraldehyde 3-phosphate + Sedoheptulose 7-phosphate  (cytosol)
   Genes: 574093.3.2154_42.peg or 574093.3.2262_43.peg or 574093.3.2263_44.peg

4. Transketolase, EC 2.2.1.1
   D-Erythrose 4-phosphate + D-xylulose 5-phosphate(2-) <-> D-Fructose 6-phosphate + Glyceraldehyde 3-phosphate  (cytosol)
   Genes: 574093.3.2154_42.peg or 574093.3.2262_43.peg or 574093.3.2263_44.peg

5. ATPSedoheptulose 7-phosphate 1-phosphotransferase, EC 2.7.1.11
   ATP + Sedoheptulose 7-phosphate -> ADP + H+ + Sedoheptulose 1,7-bisphosphate  (cytosol)
   Genes: SPAP_RS04595

6. Sedoheptulose 1,7-bisphosphate D-glyceraldehyde-3-phosphate-lyase, EC 4.1.2.13
   Sedoheptulose 1,7-bisphosphate <-> Dihydroxyacetone phosphate + D-Erythrose 4-phosphate  (cytosol)
   Genes: SPAP_RS02940

7. glucose 6-phosphate dehydrogenase
   D-Glucose 6-phosphate + NADP+ -> 6-phospho-D-glucono-1,5-lactone + H+ + NADPH  (cytosol)
   Genes: SPAP_RS06265

8. 6-Phosphogluconolactonase, EC 3.1.1.31
   6-phospho-D-glucono-1,5-lactone + H2O -> 6-Phospho-D-gluconate + H+  (cytosol)
   Genes: 574093.3.1615_32.peg

9. Phosphogluconate Dehydrogenase, EC 1.1.1.351, 1.1.1.44
   6-Phospho-D-gluconate + NADP+ -> CO2 + NADPH + D-ribulose 5-phosphate(2-)  (cytosol)
   Genes: 574093.3.415_18.peg

10. Ribulose 5-Phosphate 3-Epimerase, EC 5.1.3.1
   D-ribulose 5-phosphate(2-) <-> D-xylulose 5-phosphate(2-)  (cytosol)
   Genes: SPAP_RS09865

11. Ribose-5-Phosphate Isomerase, EC 5.3.1.6
   alpha-D-Ribose 5-phosphate <-> D-ribulose 5-phosphate(2-)  (cytosol)
   Genes: SPAP_RS03955

12. Phosphopentomutase, EC 5.4.2.-, 5.4.2.2, 5.4.2.7
   alpha-D-Ribose 1-phosphate <-> alpha-D-Ribose 5-phosphate  (cytosol)
   Genes: SPAP_RS03960

13. Phosphoribosylpyrophosphate Synthetase, EC 2.7.6.1
   ATP + alpha-D-Ribose 5-phosphate <-> AMP + H+ + 5-Phospho-alpha-D-ribose 1-diphosphate  (cytosol)
   Genes: SPAP_RS05445 or SPAP_RS00380

14. L-ribulokinase (L-ribulose), EC 2.7.1.16
   ATP + L-Ribulose -> ADP + H+ + L-Ribulose 5-phosphate  (cytosol)

15. Xylitol Dehydrogenase (D-Xyulose-Forming), EC 1.1.1.9
   NAD+ + xylitol <-> H+ + NADH + D-xylulose  (cytosol)
   Genes: SPAP_RS06405

16. Xylulokinase, EC 2.7.1.17
   ATP + D-xylulose -> ADP + H+ + D-xylulose 5-phosphate(2-)  (cytosol)

17. 2-Deoxy-D-Ribose 1-Phosphate 1, 5-Phosphomutase Ec:5.4.2.7
   2-Deoxy-D-ribose 1-phosphate <-> 2-deoxy-D-ribose 5-phosphate(2-)  (cytosol)
   Genes: SPAP_RS03960

Genes: SPAP_RS04025, 574093.3.362_1.peg, SPAP_RS02940, SPAP_RS06265, 574093.3.415_18.peg, SPAP_RS04595, 574093.3.1615_32.peg, SPAP_RS03960, SPAP_RS05445, SPAP_RS00380, SPAP_RS09865, SPAP_RS03955, 574093.3.2154_42.peg, 574093.3.2262_43.peg, 574093.3.2263_44.peg, SPAP_RS06405